Aliivibrio_sp_A16_bc60_testmultiplegenomes (TheMEMOLab/SalmonMicrobialGenomeAtlas_SMGA): Fructose and mannose metabolism
Organism: an organism or community that the file does not name
5 reactions and 9 genes.

reaction | equation | compartment | EC | gene rule | PMID
D-Fructose 1-Phosphate D-Glyceraldehyde-3-Phosphate-Lyase | D-Fructose 1-phosphate <-> Dihydroxyacetone phosphate + D-Glyceraldehyde | cytosol | 4.1.2.13 | Aliivibrio_sp._A16_bc60__testmultiplegenomes.RAST.CDS.161 | -
mannitol-1-phosphate 5-dehydrogenase | D-Mannitol 1-phosphate + NAD+ <-> D-Fructose 6-phosphate + H+ + NADH | cytosol | 1.1.1.17 | Aliivibrio_sp._A16_bc60__testmultiplegenomes.RAST.CDS.400 | -
Mannose-6-Phosphate Isomerase | D-Mannose 6-phosphate <-> D-Fructose 6-phosphate | cytosol | 5.3.1.8 | Aliivibrio_sp._A16_bc60__testmultiplegenomes.RAST.CDS.3076 or Aliivibrio_sp._A16_bc60__testmultiplegenomes.RAST.CDS.3128 or Aliivibrio_sp._A16_bc60__testmultiplegenomes.RAST.CDS.3139 or Aliivibrio_sp._A16_bc60__testmultiplegenomes.RAST.CDS.1927 or Aliivibrio_sp._A16_bc60__testmultiplegenomes.RAST.CDS.4073 | -
Alpha-galactosidase (EC 3.2.1.22) | H2O + mannotriose (beta-1,4) <-> D-Galactose + Melibiose | cytosol | - | Aliivibrio_sp._A16_bc60__testmultiplegenomes.RAST.CDS.2209 | -
Phosphomannomutase | D-Mannose 1-phosphate <-> D-Mannose 6-phosphate | cytosol | 5.4.2.8 | Aliivibrio_sp._A16_bc60__testmultiplegenomes.RAST.CDS.1681 | -

Genes: Aliivibrio_sp._A16_bc60__testmultiplegenomes.RAST.CDS.161, Aliivibrio_sp._A16_bc60__testmultiplegenomes.RAST.CDS.400, Aliivibrio_sp._A16_bc60__testmultiplegenomes.RAST.CDS.3076, Aliivibrio_sp._A16_bc60__testmultiplegenomes.RAST.CDS.3128, Aliivibrio_sp._A16_bc60__testmultiplegenomes.RAST.CDS.3139, Aliivibrio_sp._A16_bc60__testmultiplegenomes.RAST.CDS.1927, Aliivibrio_sp._A16_bc60__testmultiplegenomes.RAST.CDS.4073, Aliivibrio_sp._A16_bc60__testmultiplegenomes.RAST.CDS.2209, Aliivibrio_sp._A16_bc60__testmultiplegenomes.RAST.CDS.1681